sboModelWorkspacePreProteins (franciscozorrilla/Chalmers-iGEM2018): ABC transporters
Organism: an organism or community that the file does not name
10 reactions and 2 genes.

1. fatty acyl-CoA transport via ABC system (C12:0) (r_2219)
   ATP [cytoplasm] + H2O [cytoplasm] + lauroyl-CoA [cytoplasm] => ADP [cytoplasm] + H+ [cytoplasm] + lauroyl-CoA [peroxisome] + phosphate [cytoplasm]
   Genes: KQC42796.1 and KQC40487.1
   Note: Reaction included by getModelFromHomology

2. fatty acyl-CoA transport via ABC system (C14:0) (r_2220)
   ATP [cytoplasm] + H2O [cytoplasm] + myristoyl-CoA [cytoplasm] => ADP [cytoplasm] + H+ [cytoplasm] + myristoyl-CoA [peroxisome] + phosphate [cytoplasm]
   Genes: KQC42796.1 and KQC40487.1
   Note: Reaction included by getModelFromHomology

3. fatty acyl-CoA transport via ABC system (C16:0) (r_2221)
   ATP [cytoplasm] + H2O [cytoplasm] + palmitoyl-CoA [cytoplasm] => ADP [cytoplasm] + H+ [cytoplasm] + palmitoyl-CoA [peroxisome] + phosphate [cytoplasm]
   Genes: KQC42796.1 and KQC40487.1
   Note: Reaction included by getModelFromHomology

4. fatty acyl-CoA transport via ABC system (C16:1) (r_2222)
   ATP [cytoplasm] + H2O [cytoplasm] + palmitoleoyl-CoA(4-) [cytoplasm] => ADP [cytoplasm] + H+ [cytoplasm] + phosphate [cytoplasm] + palmitoleoyl-CoA(4-) [peroxisome]
   Genes: KQC42796.1 and KQC40487.1
   Note: Reaction included by getModelFromHomology

5. fatty acyl-CoA transport via ABC system (C18:0) (r_2223)
   ATP [cytoplasm] + H2O [cytoplasm] + stearoyl-CoA [cytoplasm] => ADP [cytoplasm] + H+ [cytoplasm] + phosphate [cytoplasm] + stearoyl-CoA [peroxisome]
   Genes: KQC42796.1 and KQC40487.1
   Note: Reaction included by getModelFromHomology

6. fatty acyl-CoA transport via ABC system (C18:1) (r_2224)
   ATP [cytoplasm] + H2O [cytoplasm] + oleoyl-CoA [cytoplasm] => ADP [cytoplasm] + H+ [cytoplasm] + oleoyl-CoA [peroxisome] + phosphate [cytoplasm]
   Genes: KQC42796.1 and KQC40487.1
   Note: Reaction included by getModelFromHomology

7. fatty acyl-CoA transport via ABC system (C20:0) (r_2225)
   ATP [cytoplasm] + H2O [cytoplasm] + icosanoyl-CoA [cytoplasm] => ADP [cytoplasm] + H+ [cytoplasm] + phosphate [cytoplasm] + icosanoyl-CoA [peroxisome]
   Genes: KQC42796.1 and KQC40487.1
   Note: Reaction included by getModelFromHomology

8. fatty acyl-CoA transport via ABC system (C22:0) (r_2226)
   ATP [cytoplasm] + H2O [cytoplasm] + docosanoyl-CoA [cytoplasm] => ADP [cytoplasm] + H+ [cytoplasm] + phosphate [cytoplasm] + docosanoyl-CoA [peroxisome]
   Genes: KQC42796.1 and KQC40487.1
   Note: Reaction included by getModelFromHomology

9. fatty acyl-CoA transport via ABC system (C24:0) (r_2227)
   ATP [cytoplasm] + H2O [cytoplasm] + tetracosanoyl-CoA [cytoplasm] => ADP [cytoplasm] + H+ [cytoplasm] + phosphate [cytoplasm] + tetracosanoyl-CoA [peroxisome]
   Genes: KQC42796.1 and KQC40487.1
   Note: Reaction included by getModelFromHomology

10. fatty acyl-CoA transport via ABC system (C26:0) (r_2228)
   ATP [cytoplasm] + H2O [cytoplasm] + hexacosanoyl-CoA [cytoplasm] => ADP [cytoplasm] + H+ [cytoplasm] + hexacosanoyl-CoA [peroxisome] + phosphate [cytoplasm]
   Genes: KQC42796.1 and KQC40487.1
   Note: Reaction included by getModelFromHomology